One subsystem of 525309.3 (emmamglass/ProbioticsAndWomensHealth), a genome-scale metabolic model of Limosilactobacillus antri DSM 16041: 6 reactions and 3 genes.
The model file names no subsystems; reactions are grouped by the subsystem or pathway that their identifiers have in BiGG, VMH, KEGG or MetaCyc, so a group may be only a fragment of its pathway.
The model names genes by KEGG entries, such as mmai:sS8_2508. These are probably homologs, not this organism's own genes.

- 4-Methylcatechol + O2 -> 2-Hydroxy-5-methyl-cis,cis-muconic semialdehyde + H+ in the cytosol. 4-Methylcatechol:oxygen 2,3-oxidoreductase(decyclizing) (EC 1.13.11.2), encoded by mmai:sS8_2508.
- 3-Methylcatechol + O2 -> 2-Hydroxy-6-oxo-hept-2,4-dienoate + H+ in the cytosol. 3-Methylcatechol:oxygen 2,3-oxidoreductase(decyclizing) (EC 1.13.11.2), encoded by mmai:sS8_2508.
- 4-Tolylcarbinol + NAD <-> p-Tolualdehyde + NADH + H+ in the cytosol. 4-Methylbenzyl alcohol:NAD+ oxidoreductase (EC 1.1.1.90), encoded by lor:AYI71_04690.
- 2-Methylbenzyl alcohol + NAD <-> o-Tolualdehyde + NADH + H+ in the cytosol. rxn03650 (EC 1.1.1.90), encoded by lor:AYI71_04690.
- 3-methylbenzylalcohol + NAD <-> m-Tolualdehyde + NADH + H+ in the cytosol. Benzyl alcohol dehydrogenase (EC 1.1.1.90), encoded by lor:AYI71_04690.
- 2-Hydroxy-5-methyl-cis,cis-muconate <-> 2-Oxo-5-methyl-cis-muconate in the cytosol. 2-Hydroxy-5-Methyl-Cis,Cis-Muconate 2-Oxo-5-Methyl-Cis-Muconate Isomerase (EC 5.3.2.-), encoded by lre:Lreu_1066.

Genes: mmai:sS8_2508, lor:AYI71_04690, lre:Lreu_1066

Subsystem: Xylene degradation